One subsystem of Achromobacter xylosoxidans GCA_013282255.1 (cristalzucsd/Achromobacter_xylosoxidans), a genome-scale metabolic model of Achromobacter xylosoxidans: 259 reactions and 216 genes (part 1 of 2).
The model file names no subsystems; reactions are grouped by the subsystem or pathway that their identifiers have in BiGG, VMH, KEGG or MetaCyc, so a group may be only a fragment of its pathway.

1. Sucrose transport via PEP:Pyr  (periplasm)
   Phosphoenolpyruvate [cytoplasm] + Sucrose [periplasm] -> Pyruvate [cytoplasm] + Sucrose 6-phosphate [cytoplasm]
   Genes: G_QKI79743__46__1 [QKI79743.1]

2. Pyruvate reversible transport via proton symport (periplasm)
   Pyruvate [periplasm] + H+ [periplasm] <-> H+ [cytoplasm] + Pyruvate [cytoplasm]

3. Taurine transport via ABC system (periplasm), EC 3.6.3.36
   ATP [cytoplasm] + H2O [cytoplasm] + Taurine [periplasm] -> H+ [cytoplasm] + ADP [cytoplasm] + Phosphate [cytoplasm] + Taurine [cytoplasm]
   Genes: G_QKI78598__46__1 [QKI78598.1] or G_QKI78596__46__1 [QKI78596.1] or G_QKI79728__46__1 [QKI79728.1] or G_QKI79729__46__1 [QKI79729.1]

4. 2-oxoglutarate reversible transport via symport (periplasm)
   H+ [periplasm] + 2-Oxoglutarate [periplasm] <-> 2-Oxoglutarate [cytoplasm] + H+ [cytoplasm]
   Genes: G_QKI79258__46__1 [QKI79258.1] or G_QKI79258__46__1 [QKI79258.1] or G_QKI75500__46__1 [QKI75500.1]

5. Trehalose transport via PEP:Pyr PTS (periplasm), EC 2.7.1.69
   Phosphoenolpyruvate [cytoplasm] + Trehalose [periplasm] -> Alpha,alpha'-Trehalose 6-phosphate [cytoplasm] + Pyruvate [cytoplasm]
   Genes: G_QKI78108__46__1 [QKI78108.1]

6. L-valine transport via ABC system (periplasm)
   L-Valine [periplasm] + ATP [cytoplasm] + H2O [cytoplasm] -> H+ [cytoplasm] + ADP [cytoplasm] + Phosphate [cytoplasm] + L-Valine [cytoplasm]
   Genes: (G_QKI77383__46__1 [QKI77383.1] or G_QKI78266__46__1 [QKI78266.1] or G_QKI78266__46__1 [QKI78266.1] or G_QKI79701__46__1 [QKI79701.1] or G_QKI79186__46__1 [QKI79186.1] or G_QKI75259__46__1 [QKI75259.1] or G_QKI75293__46__1 [QKI75293.1]) and (G_QKI78265__46__1 [QKI78265.1] or G_QKI78193__46__1 [QKI78193.1] or G_QKI79187__46__1 [QKI79187.1] or G_QKI74367__46__1 [QKI74367.1] or G_QKI75258__46__1 [QKI75258.1] or G_QKI75292__46__1 [QKI75292.1]) and (G_QKI78264__46__1 [QKI78264.1] or G_QKI79188__46__1 [QKI79188.1] or G_QKI75257__46__1 [QKI75257.1]) and (G_QKI78263__46__1 [QKI78263.1] or G_QKI79189__46__1 [QKI79189.1] or G_QKI75256__46__1 [QKI75256.1]) and (G_QKI78262__46__1 [QKI78262.1] or G_QKI78251__46__1 [QKI78251.1])

7. Acetoacetate transport via proton symport  (periplasm)
   H+ [periplasm] + Acetoacetate [periplasm] <-> H+ [cytoplasm] + Acetoacetate [cytoplasm]
   Genes: G_QKI75275__46__1 [QKI75275.1]

8. N-acetyl-D-mannosamine transport via PTS  (periplasm)
   Phosphoenolpyruvate [cytoplasm] + N-Acetyl-D-mannosamine [periplasm] -> N-Acetyl-D-mannosamine 6-phosphate [cytoplasm] + Pyruvate [cytoplasm]

9. Na+/Acetate symport (periplasm)
   Sodium [periplasm] + Acetate [periplasm] -> Acetate [cytoplasm] + Sodium [cytoplasm]
   Genes: G_QKI76887__46__1 [QKI76887.1]

10. Acetate reversible transport via proton symport (periplasm)
   H+ [periplasm] + Acetate [periplasm] <-> Acetate [cytoplasm] + H+ [cytoplasm]
   Genes: G_QKI74486__46__1 [QKI74486.1]

11. Adenine transport via proton symport (reversible) (periplasm)
   H+ [periplasm] + Adenine [periplasm] <-> H+ [cytoplasm] + Adenine [cytoplasm]
   Genes: G_QKI75189__46__1 [QKI75189.1] or G_QKI78152__46__1 [QKI78152.1] or G_QKI78152__46__1 [QKI78152.1]

12. CO2 transporter via diffusion (periplasm)
   CO2 [periplasm] <-> CO2 [cytoplasm]
   Genes: none (spontaneous)

13. L-alanine transport via ABC system (periplasm)
   ATP [cytoplasm] + H2O [cytoplasm] + L-Alanine [periplasm] -> H+ [cytoplasm] + ADP [cytoplasm] + Phosphate [cytoplasm] + L-Alanine [cytoplasm]
   Genes: (G_QKI77383__46__1 [QKI77383.1] or G_QKI78266__46__1 [QKI78266.1] or G_QKI78266__46__1 [QKI78266.1] or G_QKI79701__46__1 [QKI79701.1] or G_QKI79186__46__1 [QKI79186.1] or G_QKI75259__46__1 [QKI75259.1] or G_QKI75293__46__1 [QKI75293.1]) and (G_QKI78265__46__1 [QKI78265.1] or G_QKI78193__46__1 [QKI78193.1] or G_QKI79187__46__1 [QKI79187.1] or G_QKI74367__46__1 [QKI74367.1] or G_QKI75258__46__1 [QKI75258.1] or G_QKI75292__46__1 [QKI75292.1]) and (G_QKI78264__46__1 [QKI78264.1] or G_QKI79188__46__1 [QKI79188.1] or G_QKI75257__46__1 [QKI75257.1]) and (G_QKI78263__46__1 [QKI78263.1] or G_QKI79189__46__1 [QKI79189.1] or G_QKI75256__46__1 [QKI75256.1]) and (G_QKI78262__46__1 [QKI78262.1] or G_QKI78251__46__1 [QKI78251.1])

14. L-aspartate transport in via proton symport (periplasm)
   H+ [periplasm] + L-Aspartate [periplasm] -> H+ [cytoplasm] + L-Aspartate [cytoplasm]
   Genes: G_QKI77511__46__1 [QKI77511.1]

15. L-aspartate uptake via facillitated diffusion
   L-Aspartate [periplasm] <-> L-Aspartate [cytoplasm]
   Genes: G_QKI74368__46__1 [QKI74368.1]

16. Guanine transport via diffusion (periplasm)
   Guanine [periplasm] <-> Guanine [cytoplasm]
   Genes: G_QKI78152__46__1 [QKI78152.1]

17. Aspartate transport via proton symport (2 H) (periplasm)
   2 H+ [periplasm] + L-Aspartate [periplasm] -> 2 H+ [cytoplasm] + L-Aspartate [cytoplasm]
   Genes: G_QKI77511__46__1 [QKI77511.1]

18. Hypoxanthine transport (periplasm)
   Hypoxanthine [periplasm] <-> Hypoxanthine [cytoplasm]
   Genes: G_QKI78152__46__1 [QKI78152.1]

19. Nicotinic acid uptake (periplasm)
   Nicotinate [periplasm] -> Nicotinate [cytoplasm]

20. Carnitine/butyrobetaine antiporter (periplasm)
   Gamma-butyrobetaine [cytoplasm] + L-Carnitine [periplasm] -> Gamma-butyrobetaine [periplasm] + L-Carnitine [cytoplasm]
   Genes: G_QKI77001__46__1 [QKI77001.1]

21. Fumarate transport via proton symport (2 H) (periplasm)
   Fumarate [periplasm] + 2 H+ [periplasm] -> 2 H+ [cytoplasm] + Fumarate [cytoplasm]
   Genes: G_QKI77511__46__1 [QKI77511.1]

22. Fumarate transport via diffusion in (periplasm)
   Fumarate [periplasm] <-> Fumarate [cytoplasm]
   Genes: G_QKI74368__46__1 [QKI74368.1]

23. Succinate:fumarate antiporter (periplasm)
   Fumarate [periplasm] + Succinate [cytoplasm] <-> Succinate [periplasm] + Fumarate [cytoplasm]

24. Succinate transport via proton symport (2 H) (periplasm)
   2 H+ [periplasm] + Succinate [periplasm] -> 2 H+ [cytoplasm] + Succinate [cytoplasm]
   Genes: G_QKI77511__46__1 [QKI77511.1] or G_QKI74534__46__1 [QKI74534.1]

25. Tartrate/succinate antiporter (periplasm)
   L-tartrate [periplasm] + Succinate [cytoplasm] <-> L-tartrate [cytoplasm] + Succinate [periplasm]
   Genes: G_QKI75425__46__1 [QKI75425.1]

26. Succinate:malate antiporter (periplasm)
   L-Malate [periplasm] + Succinate [cytoplasm] <-> Succinate [periplasm] + L-Malate [cytoplasm]

27. Succinate transport via diffusion in (periplasm)
   Succinate [periplasm] <-> Succinate [cytoplasm]
   Genes: G_QKI74368__46__1 [QKI74368.1]

28. Citrate transport via succinate antiport (periplasm)
   Citrate [periplasm] + Succinate [cytoplasm] -> Succinate [periplasm] + Citrate [cytoplasm]
   Genes: G_QKI75425__46__1 [QKI75425.1]

29. Cytosine transport in via proton symport (periplasm)
   H+ [periplasm] + Cytosine [periplasm] -> H+ [cytoplasm] + Cytosine [cytoplasm]

30. Acetaldehyde reversible transport (periplasm)
   Acetaldehyde [periplasm] <-> Acetaldehyde [cytoplasm]
   Genes: none (spontaneous)

31. 2-dehydro-3-deoxy-D-gluconate transport via proton symport, reversible (periplasm)
   H+ [periplasm] + 2-Dehydro-3-deoxy-D-gluconate [periplasm] <-> 2-Dehydro-3-deoxy-D-gluconate [cytoplasm] + H+ [cytoplasm]
   Genes: G_QKI74124__46__1 [QKI74124.1]

32. Butanesulfonate transport via ABC system (periplasm)
   ATP [cytoplasm] + Butanesulfonate [periplasm] + H2O [cytoplasm] -> H+ [cytoplasm] + ADP [cytoplasm] + Phosphate [cytoplasm] + Butanesulfonate [cytoplasm]
   Genes: (G_QKI76030__46__1 [QKI76030.1] and G_QKI76025__46__1 [QKI76025.1] and G_QKI76023__46__1 [QKI76023.1]) or (G_QKI78598__46__1 [QKI78598.1] and G_QKI78596__46__1 [QKI78596.1] and (G_QKI78597__46__1 [QKI78597.1] or G_QKI78597__46__1 [QKI78597.1]))

33. Butyrate transport via proton symport, reversible (periplasm)
   H+ [periplasm] + Butyrate (n-C4:0) [periplasm] <-> H+ [cytoplasm] + Butyrate (n-C4:0) [cytoplasm]
   Genes: G_QKI75275__46__1 [QKI75275.1]

34. Enterochelin transport (secretion)
   H+ [periplasm] + Enterochelin [cytoplasm] -> H+ [cytoplasm] + Enterochelin [periplasm]
   Genes: G_QKI75817__46__1 [QKI75817.1]

35. L-carnitine/D-carnitine antiporter (periplasm)
   L-Carnitine [periplasm] + D-Carnitine [cytoplasm] -> D-Carnitine [periplasm] + L-Carnitine [cytoplasm]
   Genes: G_QKI77001__46__1 [QKI77001.1]

36. Phenylacetaldehyde reversible transport via proton symport (periplasm)
   H+ [periplasm] + Phenylacetaldehyde [periplasm] <-> H+ [cytoplasm] + Phenylacetaldehyde [cytoplasm]

37. Isethionate transport via ABC system (periplasm)
   Isethionic acid [periplasm] + ATP [cytoplasm] + H2O [cytoplasm] -> H+ [cytoplasm] + ADP [cytoplasm] + Phosphate [cytoplasm] + Isethionic acid [cytoplasm]
   Genes: (G_QKI78598__46__1 [QKI78598.1] and G_QKI78596__46__1 [QKI78596.1] and (G_QKI78597__46__1 [QKI78597.1] or G_QKI78597__46__1 [QKI78597.1])) or (G_QKI76030__46__1 [QKI76030.1] and G_QKI76025__46__1 [QKI76025.1] and G_QKI76023__46__1 [QKI76023.1]) or G_QKI79728__46__1 [QKI79728.1]

38. Na+/myo-inositol symporter (periplasm)
   Sodium [periplasm] + Myo-Inositol [periplasm] -> Myo-Inositol [cytoplasm] + Sodium [cytoplasm]

39. Formaldehyde transport via diffusion (periplasm)
   Formaldehyde [periplasm] <-> Formaldehyde [cytoplasm]
   Genes: none (spontaneous)

40. L-lactate reversible transport via proton symport (periplasm)
   H+ [periplasm] + L-Lactate [periplasm] <-> H+ [cytoplasm] + L-Lactate [cytoplasm]

41. Malate transport via proton symport (2 H) (periplasm)
   2 H+ [periplasm] + L-Malate [periplasm] -> 2 H+ [cytoplasm] + L-Malate [cytoplasm]
   Genes: G_QKI77511__46__1 [QKI77511.1]

42. Malate transport via proton symport (3 H) (periplasm)
   3 H+ [periplasm] + L-Malate [periplasm] -> 3 H+ [cytoplasm] + L-Malate [cytoplasm]
   Genes: G_QKI76684__46__1 [QKI76684.1] or G_QKI75479__46__1 [QKI75479.1] or G_QKI79604__46__1 [QKI79604.1] or G_QKI79543__46__1 [QKI79543.1] or G_QKI78619__46__1 [QKI78619.1]

43. NMN permease (periplasm)
   NMN [periplasm] -> NMN [cytoplasm]
   Genes: G_QKI77761__46__1 [QKI77761.1] or G_QKI77285__46__1 [QKI77285.1]

44. Pantothenate sodium symporter (periplasm)
   (R)-Pantothenate [periplasm] + Sodium [periplasm] -> (R)-Pantothenate [cytoplasm] + Sodium [cytoplasm]

45. D-methionine transport via ABC system (periplasm)
   ATP [cytoplasm] + H2O [cytoplasm] + D-Methionine [periplasm] -> H+ [cytoplasm] + D-Methionine [cytoplasm] + ADP [cytoplasm] + Phosphate [cytoplasm]
   Genes: ((G_QKI76021__46__1 [QKI76021.1] or G_QKI76029__46__1 [QKI76029.1] or G_QKI76518__46__1 [QKI76518.1] or G_QKI78280__46__1 [QKI78280.1] or G_QKI79325__46__1 [QKI79325.1] or G_QKI75312__46__1 [QKI75312.1] or G_QKI75421__46__1 [QKI75421.1]) and (G_QKI76027__46__1 [QKI76027.1] or G_QKI76516__46__1 [QKI76516.1] or G_QKI76516__46__1 [QKI76516.1])) or G_QKI76028__46__1 [QKI76028.1] or G_QKI76517__46__1 [QKI76517.1] or G_QKI79323__46__1 [QKI79323.1]

46. L-idonate transport via proton symport, reversible (periplasm), EC 3.6.3
   H+ [periplasm] + L-Idonate [periplasm] <-> H+ [cytoplasm] + L-Idonate [cytoplasm]
   Genes: G_QKI75875__46__1 [QKI75875.1]

47. L-isoleucine transport via ABC system (periplasm)
   ATP [cytoplasm] + L-Isoleucine [periplasm] + H2O [cytoplasm] -> H+ [cytoplasm] + ADP [cytoplasm] + Phosphate [cytoplasm] + L-Isoleucine [cytoplasm]
   Genes: (G_QKI77383__46__1 [QKI77383.1] or G_QKI78266__46__1 [QKI78266.1] or G_QKI78266__46__1 [QKI78266.1] or G_QKI79701__46__1 [QKI79701.1] or G_QKI79186__46__1 [QKI79186.1] or G_QKI75259__46__1 [QKI75259.1] or G_QKI75293__46__1 [QKI75293.1]) and (G_QKI78265__46__1 [QKI78265.1] or G_QKI78193__46__1 [QKI78193.1] or G_QKI79187__46__1 [QKI79187.1] or G_QKI74367__46__1 [QKI74367.1] or G_QKI75258__46__1 [QKI75258.1] or G_QKI75292__46__1 [QKI75292.1]) and (G_QKI78264__46__1 [QKI78264.1] or G_QKI79188__46__1 [QKI79188.1] or G_QKI75257__46__1 [QKI75257.1]) and (G_QKI78263__46__1 [QKI78263.1] or G_QKI79189__46__1 [QKI79189.1] or G_QKI75256__46__1 [QKI75256.1]) and (G_QKI78262__46__1 [QKI78262.1] or G_QKI78251__46__1 [QKI78251.1])

48. L-proline transport via ABC system (periplasm)
   ATP [cytoplasm] + L-Proline [periplasm] + H2O [cytoplasm] -> H+ [cytoplasm] + ADP [cytoplasm] + Phosphate [cytoplasm] + L-Proline [cytoplasm]
   Genes: G_QKI74360__46__1 [QKI74360.1] and G_QKI74361__46__1 [QKI74361.1]

49. Putrescine transport via ABC system (periplasm), EC 3.6.3.31
   Putrescine [periplasm] + ATP [cytoplasm] + H2O [cytoplasm] -> H+ [cytoplasm] + ADP [cytoplasm] + Phosphate [cytoplasm] + Putrescine [cytoplasm]
   Genes: (G_QKI77480__46__1 [QKI77480.1] and G_QKI77481__46__1 [QKI77481.1] and G_QKI77479__46__1 [QKI77479.1] and G_QKI77482__46__1 [QKI77482.1]) or (G_QKI74399__46__1 [QKI74399.1] and (G_QKI74400__46__1 [QKI74400.1] or G_QKI78177__46__1 [QKI78177.1]) and G_QKI74402__46__1 [QKI74402.1] and G_QKI74401__46__1 [QKI74401.1])

50. Putrescine/ornithine antiporter (periplasm)
   Putrescine [periplasm] + Ornithine [cytoplasm] <-> Ornithine [periplasm] + Putrescine [cytoplasm]
   Genes: G_QKI76605__46__1 [QKI76605.1]

51. Ornithine transport via ABC system (periplasm), EC 3.6.3.21
   ATP [cytoplasm] + Ornithine [periplasm] + H2O [cytoplasm] -> H+ [cytoplasm] + ADP [cytoplasm] + Phosphate [cytoplasm] + Ornithine [cytoplasm]
   Genes: G_QKI79169__46__1 [QKI79169.1] and G_QKI79459__46__1 [QKI79459.1] and G_QKI74691__46__1 [QKI74691.1]

52. L-carnitine transport via ABC system (periplasm)
   ATP [cytoplasm] + L-Carnitine [periplasm] + H2O [cytoplasm] -> H+ [cytoplasm] + ADP [cytoplasm] + Phosphate [cytoplasm] + L-Carnitine [cytoplasm]
   Genes: G_QKI74360__46__1 [QKI74360.1] and G_QKI74361__46__1 [QKI74361.1]

53. Crotonobetaine transport via ABC system (periplasm)
   Crotonobetaine [periplasm] + ATP [cytoplasm] + H2O [cytoplasm] -> H+ [cytoplasm] + Crotonobetaine [cytoplasm] + ADP [cytoplasm] + Phosphate [cytoplasm]
   Genes: (G_QKI74362__46__1 [QKI74362.1] or G_QKI77062__46__1 [QKI77062.1]) and G_QKI74360__46__1 [QKI74360.1]

54. D-fructuronate transport via proton symport, reversible (periplasm)
   H+ [periplasm] + D-Fructuronate [periplasm] <-> H+ [cytoplasm] + D-Fructuronate [cytoplasm]
   Genes: G_QKI75875__46__1 [QKI75875.1]

55. S-methylmethionine permease (periplasm)
   H+ [periplasm] + S-Methyl-L-methionine [periplasm] -> H+ [cytoplasm] + S-Methyl-L-methionine [cytoplasm]
   Genes: G_QKI79705__46__1 [QKI79705.1]

56. Glycolate transport via sodium symport (periplasm)
   Sodium [periplasm] + Glycolate [periplasm] -> Glycolate [cytoplasm] + Sodium [cytoplasm]
   Genes: G_QKI76887__46__1 [QKI76887.1]

57. Glycolate transport via proton symport, reversible (periplasm)
   H+ [periplasm] + Glycolate [periplasm] <-> H+ [cytoplasm] + Glycolate [cytoplasm]

58. Glycerol transport via channel (periplasm)
   Glycerol [cytoplasm] <-> Glycerol [periplasm]

59. H2O transport via diffusion (periplasm)
   H2O [periplasm] <-> H2O [cytoplasm]
   Genes: G_QKI79073__46__1 [QKI79073.1]

60. L-glutamine transport via ABC system (periplasm), EC 3.6.3.21
   ATP [cytoplasm] + L-Glutamine [periplasm] + H2O [cytoplasm] -> H+ [cytoplasm] + ADP [cytoplasm] + Phosphate [cytoplasm] + L-Glutamine [cytoplasm]
   Genes: G_QKI78205__46__1 [QKI78205.1] and G_QKI78206__46__1 [QKI78206.1] and G_QKI78204__46__1 [QKI78204.1]

61. L-glutamate transport via proton symport, reversible (periplasm)
   H+ [periplasm] + L-Glutamate [periplasm] <-> H+ [cytoplasm] + L-Glutamate [cytoplasm]
   Genes: G_QKI77511__46__1 [QKI77511.1]

62. 4-aminobutyrate/glutamate antiport (periplasm)
   4-Aminobutanoate [cytoplasm] + L-Glutamate [periplasm] <-> 4-Aminobutanoate [periplasm] + L-Glutamate [cytoplasm]
   Genes: G_QKI74687__46__1 [QKI74687.1]

63. 4-aminobutyrate transport in via proton symport (periplasm)
   H+ [periplasm] + 4-Aminobutanoate [periplasm] -> H+ [cytoplasm] + 4-Aminobutanoate [cytoplasm]
   Genes: G_QKI73993__46__1 [QKI73993.1]

64. Na+/glutamate symport (periplasm)
   Sodium [periplasm] + L-Glutamate [periplasm] -> L-Glutamate [cytoplasm] + Sodium [cytoplasm]
   Genes: G_QKI76423__46__1 [QKI76423.1]

65. Glyceraldehyde facilitated diffusion (periplasm)
   D-Glyceraldehyde [periplasm] <-> D-Glyceraldehyde [cytoplasm]
   Genes: G_QKI79073__46__1 [QKI79073.1]

66. D-galacturonate transport via proton symport, reversible (periplasm)
   H+ [periplasm] + D-Galacturonate [periplasm] <-> H+ [cytoplasm] + D-Galacturonate [cytoplasm]
   Genes: G_QKI75181__46__1 [QKI75181.1] or G_QKI74950__46__1 [QKI74950.1]

67. D-gluconate transport via proton symport, reversible (periplasm)
   H+ [periplasm] + D-Gluconate [periplasm] <-> H+ [cytoplasm] + D-Gluconate [cytoplasm]
   Genes: G_QKI75875__46__1 [QKI75875.1]

68. Urea transport via facilitate diffusion (periplasm)
   Urea [periplasm] <-> Urea [cytoplasm]
   Genes: G_QKI78591__46__1 [QKI78591.1]

69. Xanthine transport in via proton symport (periplasm)
   H+ [periplasm] + Xanthine [periplasm] -> H+ [cytoplasm] + Xanthine [cytoplasm]
   Genes: G_QKI75189__46__1 [QKI75189.1]

70. D-glucuronate transport via proton symport, reversible (periplasm)
   H+ [periplasm] + D-Glucuronate [periplasm] <-> H+ [cytoplasm] + D-Glucuronate [cytoplasm]
   Genes: G_QKI74124__46__1 [QKI74124.1]

71. Guanine transport in via proton symport (periplasm)
   H+ [periplasm] + Guanine [periplasm] -> H+ [cytoplasm] + Guanine [cytoplasm]
   Genes: G_QKI75189__46__1 [QKI75189.1]

72. H2s transport (periplasm)
   Hydrogen sulfide [cytoplasm] -> Hydrogen sulfide [periplasm]
   Genes: none (spontaneous)

73. L-homoserineserine efflux via proton symport
   H+ [periplasm] + L-Homoserine [cytoplasm] -> H+ [cytoplasm] + L-Homoserine [periplasm]
   Genes: G_QKI75321__46__1 [QKI75321.1] or G_QKI75319__46__1 [QKI75319.1] or G_QKI75794__46__1 [QKI75794.1] or G_QKI75832__46__1 [QKI75832.1] or G_QKI75859__46__1 [QKI75859.1] or G_QKI76439__46__1 [QKI76439.1] or G_QKI77755__46__1 [QKI77755.1] or G_QKI79352__46__1 [QKI79352.1] or G_QKI74250__46__1 [QKI74250.1] or G_QKI75319__46__1 [QKI75319.1] or G_QKI75370__46__1 [QKI75370.1] or G_QKI75370__46__1 [QKI75370.1]

74. O-Acetyl-L-serine export via facilitated transport
   O-Acetyl-L-serine [cytoplasm] -> O-Acetyl-L-serine [periplasm]
   Genes: G_QKI76439__46__1 [QKI76439.1] or G_QKI75716__46__1 [QKI75716.1]

75. Phosphatidylglycerol transport via ABC system (n-C16:1, periplasm)
   Phosphatidylglycerol (dihexadec-9-enoyl, n-C16:1) [cytoplasm] + ATP [cytoplasm] + H2O [cytoplasm] -> H+ [cytoplasm] + ADP [cytoplasm] + Phosphate [cytoplasm] + Phosphatidylglycerol (dihexadec-9-enoyl, n-C16:1) [periplasm]
   Genes: G_QKI77505__46__1 [QKI77505.1]

76. Phosphatidylglycerophosphate transport via ABC system (n-C12:0, periplasm)
   ATP [cytoplasm] + H2O [cytoplasm] + Phosphatidylglycerophosphate (didodecanoyl, n-C12:0) [cytoplasm] -> H+ [cytoplasm] + ADP [cytoplasm] + Phosphate [cytoplasm] + Phosphatidylglycerophosphate (didodecanoyl, n-C12:0) [periplasm]
   Genes: G_QKI77505__46__1 [QKI77505.1]

77. Phosphatidylglycerophosphate transport via ABC system (n-C16:1, periplasm)
   ATP [cytoplasm] + Phosphatidylglycerophosphate (dihexadec-9-enoyl, n-C16:1) [cytoplasm] + H2O [cytoplasm] -> H+ [cytoplasm] + ADP [cytoplasm] + Phosphate [cytoplasm] + Phosphatidylglycerophosphate (dihexadec-9-enoyl, n-C16:1) [periplasm]
   Genes: G_QKI77505__46__1 [QKI77505.1]

78. Phosphatidylglycerophosphate transport via ABC system (n-C18:1, periplasm)
   ATP [cytoplasm] + H2O [cytoplasm] + Phosphatidylglycerophosphate (dioctadec-11-enoyl, n-C18:1) [cytoplasm] -> H+ [cytoplasm] + ADP [cytoplasm] + Phosphate [cytoplasm] + Phosphatidylglycerophosphate (dioctadec-11-enoyl, n-C18:1) [periplasm]
   Genes: G_QKI77505__46__1 [QKI77505.1]

79. Phosphatidate transport via ABC system (n-C12:0, periplasm)
   ATP [cytoplasm] + H2O [cytoplasm] + 1,2-didodecanoyl-sn-glycerol 3-phosphate [cytoplasm] -> H+ [cytoplasm] + ADP [cytoplasm] + Phosphate [cytoplasm] + 1,2-didodecanoyl-sn-glycerol 3-phosphate [periplasm]
   Genes: G_QKI77505__46__1 [QKI77505.1]

80. Phosphatidate transport via ABC system (n-C16:0, periplasm)
   1,2-dihexadecanoyl-sn-glycerol 3-phosphate [cytoplasm] + ATP [cytoplasm] + H2O [cytoplasm] -> H+ [cytoplasm] + ADP [cytoplasm] + Phosphate [cytoplasm] + 1,2-dihexadecanoyl-sn-glycerol 3-phosphate [periplasm]
   Genes: G_QKI77505__46__1 [QKI77505.1]

81. Hexanoate transport via proton symport, reversible (periplasm)
   H+ [periplasm] + Hexanoate (n-C6:0) [periplasm] <-> H+ [cytoplasm] + Hexanoate (n-C6:0) [cytoplasm]
   Genes: G_QKI75275__46__1 [QKI75275.1]

82. Sn-glycerol-3-phosphoethanolamine transport via ABC system (periplasm)
   Sn-Glycero-3-phosphoethanolamine [periplasm] + ATP [cytoplasm] + H2O [cytoplasm] -> H+ [cytoplasm] + ADP [cytoplasm] + Phosphate [cytoplasm] + Sn-Glycero-3-phosphoethanolamine [cytoplasm]
   Genes: (G_QKI75844__46__1 [QKI75844.1] or G_QKI78259__46__1 [QKI78259.1]) and (G_QKI75845__46__1 [QKI75845.1] or G_QKI78256__46__1 [QKI78256.1]) and G_QKI78257__46__1 [QKI78257.1] and G_QKI78258__46__1 [QKI78258.1]

83. Sn-glycerol-3-phosphocholine transport via ABC system (periplasm)
   ATP [cytoplasm] + Sn-Glycero-3-phosphocholine [periplasm] + H2O [cytoplasm] -> H+ [cytoplasm] + Sn-Glycero-3-phosphocholine [cytoplasm] + ADP [cytoplasm] + Phosphate [cytoplasm]
   Genes: (G_QKI75844__46__1 [QKI75844.1] or G_QKI78259__46__1 [QKI78259.1]) and (G_QKI75845__46__1 [QKI75845.1] or G_QKI78256__46__1 [QKI78256.1]) and G_QKI78257__46__1 [QKI78257.1] and G_QKI78258__46__1 [QKI78258.1]

84. Phosphatidate transport via ABC system (n-C18:1, periplasm)
   1,2-dioctadec-11-enoyl-sn-glycerol 3-phosphate [cytoplasm] + ATP [cytoplasm] + H2O [cytoplasm] -> H+ [cytoplasm] + ADP [cytoplasm] + Phosphate [cytoplasm] + 1,2-dioctadec-11-enoyl-sn-glycerol 3-phosphate [periplasm]
   Genes: G_QKI77505__46__1 [QKI77505.1]

85. Phosphatidylglycerol transport via ABC system (n-C16:0, periplasm)
   ATP [cytoplasm] + Phosphatidylglycerol (dihexadecanoyl, n-C16:0) [cytoplasm] + H2O [cytoplasm] -> H+ [cytoplasm] + ADP [cytoplasm] + Phosphate [cytoplasm] + Phosphatidylglycerol (dihexadecanoyl, n-C16:0) [periplasm]
   Genes: G_QKI77505__46__1 [QKI77505.1]

86. Phosphatidylglycerophosphate transport via ABC system (n-C14:0, periplasm)
   ATP [cytoplasm] + Phosphatidylglycerophosphate (ditetradecanoyl, n-C14:0) [cytoplasm] + H2O [cytoplasm] -> H+ [cytoplasm] + ADP [cytoplasm] + Phosphate [cytoplasm] + Phosphatidylglycerophosphate (ditetradecanoyl, n-C14:0) [periplasm]
   Genes: G_QKI77505__46__1 [QKI77505.1]

87. Hydrogen transport diffusion (periplasm)
   Hydrogen [periplasm] <-> Hydrogen [cytoplasm]
   Genes: none (spontaneous)

88. KDO(2)-lipid IV A transport via ABC system (periplasm)
   ATP [cytoplasm] + H2O [cytoplasm] + KDO(2)-lipid IV(A) [cytoplasm] -> H+ [cytoplasm] + ADP [cytoplasm] + Phosphate [cytoplasm] + KDO(2)-lipid IV(A) [periplasm]
   Genes: G_QKI77505__46__1 [QKI77505.1]

89. Phosphatidylethanolamine transport via ABC system (n-C14:1, periplasm)
   ATP [cytoplasm] + Phosphatidylethanolamine (ditetradec-7-enoyl, n-C14:1) [cytoplasm] + H2O [cytoplasm] -> H+ [cytoplasm] + ADP [cytoplasm] + Phosphate [cytoplasm] + Phosphatidylethanolamine (ditetradec-7-enoyl, n-C14:1) [periplasm]
   Genes: G_QKI77505__46__1 [QKI77505.1]

90. Phosphatidylethanolamine transport via ABC system (n-C16:0, periplasm)
   ATP [cytoplasm] + Phosphatidylethanolamine (dihexadecanoyl, n-C16:0) [cytoplasm] + H2O [cytoplasm] -> H+ [cytoplasm] + ADP [cytoplasm] + Phosphate [cytoplasm] + Phosphatidylethanolamine (dihexadecanoyl, n-C16:0) [periplasm]
   Genes: G_QKI77505__46__1 [QKI77505.1]

91. Phosphatidylethanolamine transport via ABC system (n-C16:1, periplasm)
   ATP [cytoplasm] + H2O [cytoplasm] + Phosphatidylethanolamine (dihexadec-9enoyl, n-C16:1) [cytoplasm] -> H+ [cytoplasm] + ADP [cytoplasm] + Phosphate [cytoplasm] + Phosphatidylethanolamine (dihexadec-9enoyl, n-C16:1) [periplasm]
   Genes: G_QKI77505__46__1 [QKI77505.1]

92. Phosphatidylglycerol transport via ABC system (n-C14:0, periplasm)
   ATP [cytoplasm] + H2O [cytoplasm] + Phosphatidylglycerol (ditetradecanoyl, n-C14:0) [cytoplasm] -> H+ [cytoplasm] + ADP [cytoplasm] + Phosphate [cytoplasm] + Phosphatidylglycerol (ditetradecanoyl, n-C14:0) [periplasm]
   Genes: G_QKI77505__46__1 [QKI77505.1]

93. Phosphatidylglycerol transport via ABC system (n-C14:1, periplasm)
   ATP [cytoplasm] + H2O [cytoplasm] + Phosphatidylglycerol (ditetradec-7-enoyl, n-C14:1) [cytoplasm] -> H+ [cytoplasm] + Phosphatidylglycerol (ditetradec-7-enoyl, n-C14:1) [periplasm] + ADP [cytoplasm] + Phosphate [cytoplasm]
   Genes: G_QKI77505__46__1 [QKI77505.1]

94. Phosphatidylglycerol transport via ABC system (n-C18:0, periplasm)
   ATP [cytoplasm] + Phosphatidylglycerol (dioctadecanoyl, n-C18:0) [cytoplasm] + H2O [cytoplasm] -> H+ [cytoplasm] + ADP [cytoplasm] + Phosphate [cytoplasm] + Phosphatidylglycerol (dioctadecanoyl, n-C18:0) [periplasm]
   Genes: G_QKI77505__46__1 [QKI77505.1]

95. Phosphatidylglycerol transport via ABC system (n-C18:1, periplasm)
   ATP [cytoplasm] + H2O [cytoplasm] + Phosphatidylglycerol (dioctadec-11-enoyl, n-C18:1) [cytoplasm] -> H+ [cytoplasm] + ADP [cytoplasm] + Phosphate [cytoplasm] + Phosphatidylglycerol (dioctadec-11-enoyl, n-C18:1) [periplasm]
   Genes: G_QKI77505__46__1 [QKI77505.1]

96. Phosphatidylglycerophosphate transport via ABC system (n-C14:1, periplasm)
   Phosphatidylglycerophosphate (ditetradec-7-enoyl, n-C14:1) [cytoplasm] + ATP [cytoplasm] + H2O [cytoplasm] -> H+ [cytoplasm] + ADP [cytoplasm] + Phosphate [cytoplasm] + Phosphatidylglycerophosphate (ditetradec-7-enoyl, n-C14:1) [periplasm]
   Genes: G_QKI77505__46__1 [QKI77505.1]

97. Phosphatidylglycerophosphate transport via ABC system (n-C16:0, periplasm)
   ATP [cytoplasm] + Phosphatidylglycerophosphate (dihexadecanoyl, n-C16:0) [cytoplasm] + H2O [cytoplasm] -> H+ [cytoplasm] + Phosphatidylglycerophosphate (dihexadecanoyl, n-C16:0) [periplasm] + ADP [cytoplasm] + Phosphate [cytoplasm]
   Genes: G_QKI77505__46__1 [QKI77505.1]

98. Phosphatidylglycerophosphate transport via ABC system (n-C18:0, periplasm)
   ATP [cytoplasm] + H2O [cytoplasm] + Phosphatidylglycerophosphate (dioctadecanoyl, n-C18:0) [cytoplasm] -> H+ [cytoplasm] + ADP [cytoplasm] + Phosphate [cytoplasm] + Phosphatidylglycerophosphate (dioctadecanoyl, n-C18:0) [periplasm]
   Genes: G_QKI74897__46__1 [QKI74897.1]

99. Phosphatidate transport via ABC system (n-C14:0, periplasm)
   1,2-ditetradecanoyl-sn-glycerol 3-phosphate [cytoplasm] + ATP [cytoplasm] + H2O [cytoplasm] -> H+ [cytoplasm] + ADP [cytoplasm] + Phosphate [cytoplasm] + 1,2-ditetradecanoyl-sn-glycerol 3-phosphate [periplasm]
   Genes: G_QKI77505__46__1 [QKI77505.1]

100. Phosphatidylglycerol transport via ABC system (n-C12:0, periplasm)
   Phosphatidylglycerol (didodecanoyl, n-C12:0) [cytoplasm] + ATP [cytoplasm] + H2O [cytoplasm] -> H+ [cytoplasm] + ADP [cytoplasm] + Phosphate [cytoplasm] + Phosphatidylglycerol (didodecanoyl, n-C12:0) [periplasm]
   Genes: G_QKI77505__46__1 [QKI77505.1]

101. Phosphatidylethanolamine transport via ABC system (n-C14:0, periplasm)
   ATP [cytoplasm] + H2O [cytoplasm] + Phosphatidylethanolamine (ditetradecanoyl, n-C14:0) [cytoplasm] -> H+ [cytoplasm] + Phosphatidylethanolamine (ditetradecanoyl, n-C14:0) [periplasm] + ADP [cytoplasm] + Phosphate [cytoplasm]
   Genes: G_QKI77505__46__1 [QKI77505.1]

102. Phosphatidate transport via ABC system (n-C14:1, periplasm)
   1,2-ditetradec-7-enoyl-sn-glycerol 3-phosphate [cytoplasm] + ATP [cytoplasm] + H2O [cytoplasm] -> H+ [cytoplasm] + ADP [cytoplasm] + Phosphate [cytoplasm] + 1,2-ditetradec-7-enoyl-sn-glycerol 3-phosphate [periplasm]
   Genes: G_QKI77505__46__1 [QKI77505.1]

103. Phosphatidate transport via ABC system (n-C16:1, periplasm)
   ATP [cytoplasm] + 1,2-dihexadec-9-enoyl-sn-glycerol 3-phosphate [cytoplasm] + H2O [cytoplasm] -> H+ [cytoplasm] + ADP [cytoplasm] + Phosphate [cytoplasm] + 1,2-dihexadec-9-enoyl-sn-glycerol 3-phosphate [periplasm]
   Genes: G_QKI77505__46__1 [QKI77505.1]

104. Phosphatidate transport via ABC system (n-C18:0, periplasm)
   ATP [cytoplasm] + H2O [cytoplasm] + 1,2-dioctadecanoyl-sn-glycerol 3-phosphate [cytoplasm] -> H+ [cytoplasm] + ADP [cytoplasm] + Phosphate [cytoplasm] + 1,2-dioctadecanoyl-sn-glycerol 3-phosphate [periplasm]
   Genes: G_QKI77505__46__1 [QKI77505.1]

105. Phosphatidylethanolamine transport via ABC system (n-C12:0, periplasm)
   ATP [cytoplasm] + Phosphatidylethanolamine (didodecanoyl, n-C12:0) [cytoplasm] + H2O [cytoplasm] -> H+ [cytoplasm] + Phosphatidylethanolamine (didodecanoyl, n-C12:0) [periplasm] + ADP [cytoplasm] + Phosphate [cytoplasm]
   Genes: G_QKI77505__46__1 [QKI77505.1]

106. Phosphatidylethanolamine transport via ABC system (n-C18:0, periplasm)
   ATP [cytoplasm] + H2O [cytoplasm] + Phosphatidylethanolamine (dioctadecanoyl, n-C18:0) [cytoplasm] -> H+ [cytoplasm] + ADP [cytoplasm] + Phosphate [cytoplasm] + Phosphatidylethanolamine (dioctadecanoyl, n-C18:0) [periplasm]
   Genes: G_QKI77505__46__1 [QKI77505.1]

107. Phosphatidylethanolamine transport via ABC system (n-C18:1, periplasm)
   ATP [cytoplasm] + Phosphatidylethanolamine (dioctadec-11-enoyl, n-C18:1) [cytoplasm] + H2O [cytoplasm] -> H+ [cytoplasm] + ADP [cytoplasm] + Phosphate [cytoplasm] + Phosphatidylethanolamine (dioctadec-11-enoyl, n-C18:1) [periplasm]
   Genes: G_QKI77505__46__1 [QKI77505.1]

108. Thiol:disulfide reductase (DsbG)
   Fused thiol:disulfide interchange protein (reduced) [cytoplasm] + Periplasmic disulfide isomerase/thiol-disulphide oxidase (oxidized) [periplasm] -> Fused thiol:disulfide interchange protein (oxidized) [cytoplasm] + Periplasmic disulfide isomerase/thiol-disulphide oxidase (reduced) [periplasm]
   Genes: G_QKI74845__46__1 [QKI74845.1] or G_QKI75598__46__1 [QKI75598.1]

109. 5-Dehydro-D-gluconate transport via proton symport, reversible (periplasm)
   H+ [periplasm] + 5-Dehydro-D-gluconate [periplasm] <-> H+ [cytoplasm] + 5-Dehydro-D-gluconate [cytoplasm]
   Genes: G_QKI75875__46__1 [QKI75875.1]

110. L-alanine transport in via sodium symport (periplasm)
   Sodium [periplasm] + L-Alanine [periplasm] -> L-Alanine [cytoplasm] + Sodium [cytoplasm]

111. D-Malate transport via proton symport (2 H) (periplasm)
   2 H+ [periplasm] + D-Malate [periplasm] -> 2 H+ [cytoplasm] + D-Malate [cytoplasm]
   Genes: G_QKI77511__46__1 [QKI77511.1]

112. Fructoselysine transport via proton symport (periplasm)
   H+ [periplasm] + Fructoselysine [periplasm] -> H+ [cytoplasm] + Fructoselysine [cytoplasm]
   Genes: G_QKI79705__46__1 [QKI79705.1]

113. Psicoselysine transport via proton symport (periplasm)
   H+ [periplasm] + Psicoselysine [periplasm] -> H+ [cytoplasm] + Psicoselysine [cytoplasm]
   Genes: G_QKI79705__46__1 [QKI79705.1]

114. Methanol reversible transport via diffusion (periplasm)
   Methanol [periplasm] <-> Methanol [cytoplasm]
   Genes: none (spontaneous)

115. Ethanol reversible transport via diffusion (periplasm)
   Ethanol [periplasm] <-> Ethanol [cytoplasm]
   Genes: none (spontaneous)

116. Dimethyl sulfoxide transport via diffusion (periplasm)
   Dimethyl sulfoxide [periplasm] <-> Dimethyl sulfoxide [cytoplasm]
   Genes: none (spontaneous)

117. Pyridoxal import
   Pyridoxal [periplasm] -> Pyridoxal [cytoplasm]

118. Na+/ 2,3-Dioxo-L-gulonate symport (periplasm)
   Sodium [periplasm] + 2,3-Dioxo-L-gulonate [periplasm] -> 2,3-Dioxo-L-gulonate [cytoplasm] + Sodium [cytoplasm]
   Genes: G_QKI77631__46__1 [QKI77631.1] and G_QKI77630__46__1 [QKI77630.1]

119. L-tryptophan transport out (periplasm)
   L-Tryptophan [cytoplasm] -> L-Tryptophan [periplasm]
   Genes: G_QKI77441__46__1 [QKI77441.1]

120. L-tyrosine transport out (periplasm)
   L-Tyrosine [cytoplasm] -> L-Tyrosine [periplasm]
   Genes: G_QKI77441__46__1 [QKI77441.1]

121. L-phenylalanine transport out (periplasm)
   L-Phenylalanine [cytoplasm] -> L-Phenylalanine [periplasm]
   Genes: G_QKI77441__46__1 [QKI77441.1]

122. Quinate transport (periplasm)
   Quinate [periplasm] <-> Quinate [cytoplasm]

123. Cystine efflux transport
   L Cystine [cytoplasm] -> L Cystine [periplasm]
   Genes: G_QKI79624__46__1 [QKI79624.1]

124. 4-hydroxybenzoate transport out via antiporter
   H+ [periplasm] + 4-Hydroxybenzoate [cytoplasm] -> H+ [cytoplasm] + 4-Hydroxybenzoate [periplasm]
   Genes: G_QKI78625__46__1 [QKI78625.1]

125. L-isoleucine reversible transport via proton symport (periplasm)
   H+ [periplasm] + L-Isoleucine [periplasm] -> H+ [cytoplasm] + L-Isoleucine [cytoplasm]

126. 1-O-methyl-Beta-D-glucuronate transport via proton symport (periplasm)
   H+ [periplasm] + 1-O-methyl-Beta-D-glucuronate [periplasm] -> 1-O-methyl-Beta-D-glucuronate [cytoplasm] + H+ [cytoplasm]

127. Copper transport out via permease (no H+)
   Cu+ [cytoplasm] -> Cu+ [periplasm]
   Genes: G_QKI77911__46__1 [QKI77911.1] or G_QKI74391__46__1 [QKI74391.1] or G_QKI75882__46__1 [QKI75882.1] or G_QKI74391__46__1 [QKI74391.1] or G_QKI74178__46__1 [QKI74178.1] or G_QKI73976__46__1 [QKI73976.1] or G_QKI73976__46__1 [QKI73976.1]

128. Uric acid transporter
   H+ [periplasm] + Urate [periplasm] -> H+ [cytoplasm] + Urate [cytoplasm]
   Genes: G_QKI74459__46__1 [QKI74459.1] or G_QKI75189__46__1 [QKI75189.1]

129. L-valine reversible transport via proton symport (periplasm)
   L-Valine [periplasm] + H+ [periplasm] -> H+ [cytoplasm] + L-Valine [cytoplasm]

130. (S)-Propane-1,2-diol facilitated transport (periplasm)
   (S)-Propane-1,2-diol [periplasm] <-> (S)-Propane-1,2-diol [cytoplasm]

131. Fumarate transport via proton symport (3 H) (periplasm)
   Fumarate [periplasm] + 3 H+ [periplasm] -> 3 H+ [cytoplasm] + Fumarate [cytoplasm]

132. 2-Acyl-sn-glycero-3-phosphatidate (n-C14:1) transporter via facilitated diffusion (periplasm)
   2-tetradec-7-enoyl-sn-glycerol 3-phosphate [periplasm] -> 2-tetradec-7-enoyl-sn-glycerol 3-phosphate [cytoplasm]
   Genes: G_QKI77044__46__1 [QKI77044.1]

133. 2-Acyl-sn-glycero-3-phosphatidate (n-C18:0) transporter via facilitated diffusion (periplasm)
   2-octadecanoyl-sn-glycerol 3-phosphate [periplasm] -> 2-octadecanoyl-sn-glycerol 3-phosphate [cytoplasm]
   Genes: G_QKI77044__46__1 [QKI77044.1]

134. 2-Acyl-sn-glycero-3-phosphatidate (n-C16:0) transporter via facilitated diffusion (periplasm)
   2-hexadecanoyl-sn-glycerol 3-phosphate [periplasm] -> 2-hexadecanoyl-sn-glycerol 3-phosphate [cytoplasm]
   Genes: G_QKI77044__46__1 [QKI77044.1]

135. 2-Acyl-sn-glycero-3-phosphatidate (n-C14:0) transporter via facilitated diffusion (periplasm)
   2-tetradecanoyl-sn-glycerol 3-phosphate [periplasm] -> 2-tetradecanoyl-sn-glycerol 3-phosphate [cytoplasm]
   Genes: G_QKI77044__46__1 [QKI77044.1]

136. 2-Acyl-sn-glycero-3-phosphoethanolamine (n-C18:1) transporter via facilitated diffusion (periplasm)
   2-Acyl-sn-glycero-3-phosphoethanolamine (n-C18:1) [periplasm] -> 2-Acyl-sn-glycero-3-phosphoethanolamine (n-C18:1) [cytoplasm]
   Genes: G_QKI77044__46__1 [QKI77044.1]

137. 2-Acyl-sn-glycero-3-phosphoglycerol (n-C12:0) transporter via facilitated diffusion (periplasm)
   2-Acyl-sn-glycero-3-phosphoglycerol (n-C12:0) [periplasm] -> 2-Acyl-sn-glycero-3-phosphoglycerol (n-C12:0) [cytoplasm]
   Genes: G_QKI77044__46__1 [QKI77044.1]

138. 2-Acyl-sn-glycero-3-phosphatidate (n-C18:1) transporter via facilitated diffusion (periplasm)
   2-octadec-11-enoyl-sn-glycerol 3-phosphate [periplasm] -> 2-octadec-11-enoyl-sn-glycerol 3-phosphate [cytoplasm]
   Genes: G_QKI77044__46__1 [QKI77044.1]

139. 2-Acyl-sn-glycero-3-phosphatidate (n-C16:1) transporter via facilitated diffusion (periplasm)
   2-hexadec-9-enoyl-sn-glycerol 3-phosphate [periplasm] -> 2-hexadec-9-enoyl-sn-glycerol 3-phosphate [cytoplasm]
   Genes: G_QKI77044__46__1 [QKI77044.1]

Subsystem: Transport, Inner Membrane